# Glutathione metabolism - Rossellomorea sp. DA94
KEGG pathway rod00480
Organism: Rossellomorea sp. DA94 (Prokaryotes > Bacteria > Bacilli > Rossellomorea)
The steps and any description are KEGG's general ones. This genome's genes are matched to them by orthology.
Only part of this genome's gene assignments is listed here.
Class: Metabolism > Metabolism of other amino acids

Reactions:
NADP+ => NADPH. Isocitrate + NADP+ <=> 2-Oxoglutarate + CO2 + NADPH + H+ (R00267, EC 1.1.1.42). Catalysed by isocitrate dehydrogenase: icd (P8596_17190).
NADP+ => NADPH. 6-Phospho-D-gluconate + NADP+ <=> D-Ribulose 5-phosphate + CO2 + NADPH + H+ (R01528, EC 1.1.1.44). Catalysed by 6-phosphogluconate dehydrogenase: gndA (P8596_08680), gndA (P8596_15020).
NADP+ => NADPH. beta-D-Glucose 6-phosphate + NADP+ <=> D-Glucono-1,5-lactone 6-phosphate + NADPH + H+ (R02736, EC 1.1.1.363, 1.1.1.49). Catalysed by glucose-6-phosphate 1-dehydrogenase: zwf (P8596_14995).
Putrescine => Spermidine. S-Adenosylmethioninamine + Putrescine <=> 5'-Methylthioadenosine + Spermidine (R01920, EC 2.5.1.16). Catalysed by spermidine synthase: speE (P8596_23080).
Cadaverine => Aminopropylcadaverine. S-Adenosylmethioninamine + Cadaverine <=> 5'-Methylthioadenosine + Aminopropylcadaverine (R08359, EC 2.5.1.16). Catalysed by spermidine synthase: speE.
